One subsystem of Path2Models BMID000000140645, a genome-scale metabolic model of Bacillus pumilus (strain SAFR-032): 20 reactions and 38 genes.
The model assigns no subsystems; reactions are grouped by the KEGG pathway of their KEGG reaction, so a group may be only a fragment of its pathway. Arrows are two-way because the pipeline did not curate directions.

1. pyruvate:pyruvate acetaldehydetransferase (decarboxylating), EC 2.2.1.6, 4.1.3.18
   H(+) + 2 pyruvate <=> CO(2) + 2-acetyllactate  (intracellular)
   Genes: ilvN or ilvB or alsS or MetaCyc_GH6N_2528_MONOMER or MetaCyc_GH6N_2529_MONOMER or MetaCyc_GH6N_3353_MONOMER
   KEGG R00006, R00226

2. 2,3-Dihydroxy-3-methylbutanoate:NADP+ oxidoreductase (isomerizing), EC 1.1.1.86
   H(+) + 2-acetyllactate + NADPH <=> NADP(+) + 2,3-dihydroxy-3-methylbutanoate  (intracellular)
   Genes: ilvC or MetaCyc_GH6N_2527_MONOMER
   KEGG R03051, R04439

3. 2,3-Dihydroxy-3-methylbutanoate hydro-lyase, EC 4.2.1.9
   2,3-dihydroxy-3-methylbutanoate <=> H2O + 3-methyl-2-oxobutanoate  (intracellular)
   Genes: ilvD or MetaCyc_GH6N_1978_MONOMER
   KEGG R01209, R04441

4. L-Valine:2-oxoglutarate aminotransferase, EC 2.6.1.42, 2.6.1.6
   3-methyl-2-oxobutanoate + L-glutamate <=> L-valine zwitterion + 2-oxoglutarate  (intracellular)
   Genes: ilvE or BPUM_RS17340 or bcd or MetaCyc_GH6N_2530_MONOMER or MetaCyc_GH6N_3581_MONOMER
   KEGG R01214

5. 5,10-Methylenetetrahydrofolate:3-methyl-2-oxobutanoate hydroxymethyltransferase, EC 2.1.2.11
   (6R)-5,10-methylenetetrahydrofolate + H2O + 3-methyl-2-oxobutanoate <=> (6S)-5,6,7,8-tetrahydrofolate + 2-dehydropantoate  (intracellular)
   Genes: panB or MetaCyc_GH6N_2031_MONOMER
   KEGG R01226

6. (R)-Pantoate:NADP+ 2-oxidoreductase, EC 1.1.1.169
   H(+) + NADPH + 2-dehydropantoate <=> NADP(+) + (R)-pantoate  (intracellular)
   Genes: BPUM_RS07085 or MetaCyc_GH6N_1459_MONOMER
   KEGG R02472

7. (R)-Pantoate:beta-alanine ligase (AMP-forming), EC 6.3.2.1
   H(+) + diphosphate(3-) + AMP + (R)-pantothenate <=> beta-alanine zwitterion + ATP + (R)-pantoate  (intracellular)
   Genes: panC or MetaCyc_GH6N_2030_MONOMER
   KEGG R02473

8. L-aspartate 1-carboxy-lyase (beta-alanine-forming), EC 4.1.1.11, 4.1.1.15
   H(+) + L-aspartate(1-) <=> CO(2) + beta-alanine zwitterion  (intracellular)
   Genes: panD or MetaCyc_GH6N_2029_MONOMER
   KEGG R00489

9. Pantothenate amidohydrolase, EC 3.5.1.22
   H2O + (R)-pantothenate <=> beta-alanine zwitterion + (R)-pantoate  (intracellular)
   Genes: panC
   KEGG R02474

10. N-[(R)-4'-Phosphopantothenoyl]-L-cysteine carboxy-lyase, EC 4.1.1.36
   H(+) + N-[(R)-4-phosphonatopantothenoyl]-L-cysteinate <=> CO(2) + D-pantetheine 4'-phosphate  (intracellular)
   Genes: coaBC or MetaCyc_GH6N_1524_MONOMER
   KEGG R03269

11. ATP:pantothenate 4'-phosphotransferase, EC 2.7.1.33, 2.7.1.34
   H(+) + D-pantetheine 4'-phosphate + ADP <=> pantetheine + ATP  (intracellular)
   Genes: BPUM_RS00430 or coaA
   KEGG R02971

12. ATP:pantetheine-4'-phosphate adenylyltransferase, EC 2.7.7.3
   H(+) + ATP + D-pantetheine 4'-phosphate <=> diphosphate(3-) + 3'-dephospho-CoA(2-)  (intracellular)
   Genes: coaD or MetaCyc_GH6N_1450_MONOMER
   KEGG R03035

13. ATP:dephospho-CoA 3'-phosphotransferase, EC 2.7.1.24
   H(+) + CoA + ADP <=> ATP + 3'-dephospho-CoA(2-)  (intracellular)
   Genes: coaE or MetaCyc_GH6N_2606_MONOMER
   KEGG R00130

14. Dephospho-CoA nucleotidohydrolase, EC 3.6.1.9
   H2O + 3'-dephospho-CoA(2-) <=> 2 H(+) + AMP + D-pantetheine 4'-phosphate  (intracellular)
   Genes: coaD
   KEGG R03036

15. [Acyl-carrier-protein] 4'-pantetheine-phosphohydrolase, EC 3.1.4.14
   H2O + holo-[acyl-carrier protein] <=> apo-[acyl-carrier protein] + D-pantetheine 4'-phosphate  (intracellular)
   Genes: MetaCyc_GH6N_402_MONOMER or MetaCyc_GH6N_3003_MONOMER
   KEGG R01623

16. CoA:apo-[acyl-carrier-protein] pantetheinephosphotransferase, EC 2.7.8.-, 2.7.8.7
   CoA + apo-[acyl-carrier protein] <=> adenosine 3',5'-bisphosphate + holo-[acyl-carrier protein]  (intracellular)
   Genes: acpS or BPUM_RS01840 or MetaCyc_GH6N_452_MONOMER
   KEGG R01625

17. (R)-4'-Phosphopantothenate:L-cysteine ligase, EC 6.3.2.5
   H(+) + diphosphate(3-) + AMP + N-[(R)-4-phosphonatopantothenoyl]-L-cysteinate <=> ATP + (R)-4'-phosphopantothenate + L-cysteine zwitterion  (intracellular)
   Genes: coaBC
   KEGG R04230

18. (R)-4'-Phosphopantothenate:L-cysteine ligase, EC 6.3.2.5
   (R)-4'-phosphopantothenate + L-cysteine zwitterion + CTP(3-) <=> H(+) + diphosphate(3-) + CMP + N-[(R)-4-phosphonatopantothenoyl]-L-cysteinate  (intracellular)
   Genes: coaBC or MetaCyc_GH6N_1524_MONOMER
   KEGG R04231

19. ATP:pantothenate 4'-phosphotransferase, EC 2.7.1.33
   H(+) + N-[(R)-4-phosphonatopantothenoyl]-L-cysteinate + ADP <=> ATP + N-[(R)-pantothenoyl]-L-cysteinate  (intracellular)
   Genes: BPUM_RS00430 or coaA
   KEGG R04391

20. ATP:pantothenate 4'-phosphotransferase, EC 2.7.1.33
   H(+) + (R)-4'-phosphopantothenate + ADP <=> ATP + (R)-pantothenate  (intracellular)
   Genes: BPUM_RS00430 or coaA or MetaCyc_GH6N_59_MONOMER or MetaCyc_GH6N_2162_MONOMER
   KEGG R03018

Genes: ilvE, BPUM_RS17340, bcd, MetaCyc_GH6N_2530_MONOMER, MetaCyc_GH6N_3581_MONOMER, ilvD, MetaCyc_GH6N_1978_MONOMER, ilvN, ilvB, alsS, MetaCyc_GH6N_2528_MONOMER, MetaCyc_GH6N_2529_MONOMER, MetaCyc_GH6N_3353_MONOMER, panC, MetaCyc_GH6N_2030_MONOMER, panD, MetaCyc_GH6N_2029_MONOMER, coaE, MetaCyc_GH6N_2606_MONOMER, acpS, BPUM_RS01840, MetaCyc_GH6N_452_MONOMER, BPUM_RS00430, coaA, coaBC, MetaCyc_GH6N_1524_MONOMER, MetaCyc_GH6N_59_MONOMER, MetaCyc_GH6N_2162_MONOMER, BPUM_RS07085, MetaCyc_GH6N_1459_MONOMER, panB, MetaCyc_GH6N_2031_MONOMER, ilvC, MetaCyc_GH6N_2527_MONOMER, coaD, MetaCyc_GH6N_1450_MONOMER, MetaCyc_GH6N_402_MONOMER, MetaCyc_GH6N_3003_MONOMER

Subsystem: Pantothenate and CoA biosynthesis